One subsystem of TBepi3475_SEED_model (celawson87/reverseEcology), a genome-scale metabolic model of an organism or community that the file does not name: 7 reactions and 7 genes.
The model file names no subsystems; reactions are grouped by the subsystem or pathway that their identifiers have in BiGG, VMH, KEGG or MetaCyc, so a group may be only a fragment of its pathway.

reaction | equation | compartment | EC | gene rule | PMID
Sedoheptulose-7-phosphate:D-glyceraldehyde-3-phosphate | Sedoheptulose7-phosphate + Glyceraldehyde3-phosphate <=> D-Xylulose5-phosphate + ribose-5-phosphate | cytosol_0 | 2.2.1.1 | TBepi3475_CDS_141 | -
ATP:D-ribose-5-phosphate pyrophosphotransferase | ATP + ribose-5-phosphate <=> AMP + PRPP | cytosol_0 | 2.7.6.1 | TBepi3475_CDS_613 | -
D-Ribulose-5-phosphate 3-epimerase | D-Ribulose5-phosphate <=> D-Xylulose5-phosphate | cytosol_0 | 5.1.3.1 | TBepi3475_CDS_408 | -
Sedoheptulose-7-phosphate:D-glyceraldehyde-3-phosphate | Sedoheptulose7-phosphate + Glyceraldehyde3-phosphate <=> D-Erythrose4-phosphate + D-fructose-6-phosphate | cytosol_0 | 2.2.1.2 | TBepi3475_CDS_142 | -
beta-D-Glucose-6-phosphate:NADP+ 1-oxoreductase | NADP + beta-D-Glucose 6-phosphate <=> H+ + 6-phospho-D-glucono-1-5-lactone + NADPH | cytosol_0 | 1.1.1.49 | TBepi3475_CDS_713 | -
6-Phospho-D-glucono-1,5-lactone lactonohydrolase | H2O + 6-phospho-D-glucono-1-5-lactone => H+ + 6-Phospho-D-gluconate | cytosol_0 | 3.1.1.31 | TBepi3475_CDS_715 | -
6-Phospho-D-gluconate:NADP+ 2-oxidoreductase (decarboxylating) | NADP + 6-Phospho-D-gluconate => CO2 + D-Ribulose5-phosphate + NADPH | cytosol_0 | 1.1.1.44 | TBepi3475_CDS_714 | -

Genes: TBepi3475_CDS_141, TBepi3475_CDS_142, TBepi3475_CDS_408, TBepi3475_CDS_713, TBepi3475_CDS_613, TBepi3475_CDS_714, TBepi3475_CDS_715

Subsystem: Pentose phosphate pathway